One subsystem of SRR9206197.asm1 (Gibbons-Lab/2021_microbiome_course_data), a genome-scale metabolic model of an organism or community that the file does not name: 55 reactions and 52 genes.
The model file names no subsystems; reactions are grouped by the subsystem or pathway that their identifiers have in BiGG, VMH, KEGG or MetaCyc, so a group may be only a fragment of its pathway.

reaction | equation | compartment | EC | gene rule | PMID
Calcium / sodium antiporter (1:1) | Calcium [cytosol] + Sodium [periplasm] <=> Calcium [periplasm] + Sodium [cytosol] | several | - | k141_29_58 | -
Copper (Cu+2) ABC transporter (periplasm) | ATP [cytosol] + Copper [cytosol] + H2O [cytosol] => ADP [cytosol] + Copper [periplasm] + H+ [cytosol] + Phosphate [cytosol] | several | 3.6.3.4 | k141_68_192 or k141_70_3 | -
23dhbsz3  Fe III import | 2-3-dihydroxybenzoylserine trimer-Fe-III [extracellular space] + H+ [periplasm] => 2-3-dihydroxybenzoylserine trimer-Fe-III [periplasm] + H+ [cytosol] | several | - | k141_16_11 | -
23dhbsz3 Fe III transport via ABC system periplasm | ATP [cytosol] + 2-3-dihydroxybenzoylserine trimer-Fe-III [periplasm] + H2O [cytosol] => ADP [cytosol] + 2-3-dihydroxybenzoylserine trimer-Fe-III [cytosol] + H+ [cytosol] + Phosphate [cytosol] | several | - | k141_143_8 and k141_162_264 | -
Fe3dhbzs3 Fe III reduction and offloading | FADH2 + 2 2-3-dihydroxybenzoylserine trimer-Fe-III => 2 2-3-dihydroxybenzoylserine trimer + FAD + 2 Fe2+ + 4 H+ | cytosol | - | - | -
23DHBS polymer hydrolase | 2-3-dihydroxybenzoylserine trimer + H2O => 2-3-dihydroxybenzoylserine dimer + 2,3-dihydroxybenzoylserine + H+ | cytosol | - | - | -
23DHBS polymer hydrolase | 2-3-dihydroxybenzoylserine dimer + H2O => 2 2,3-dihydroxybenzoylserine + H+ | cytosol | - | - | -
Iron (II) transport via ABC system (periplasm) | ATP [cytosol] + Fe2+ [periplasm] + H2O [cytosol] => ADP [cytosol] + Fe2+ [cytosol] + H+ [cytosol] + Phosphate [cytosol] | several | - | k141_102_10 or k141_35_132 | -
Iron (II) transport in via proton symport (periplasm) | Fe2+ [periplasm] + H+ [periplasm] => Fe2+ [cytosol] + H+ [cytosol] | several | - | k141_95_59 | -
Iron transport from ferric-dicitrate via ABC system (periplasm) | ATP [cytosol] + Fe(III)dicitrate [periplasm] + H2O [cytosol] => ADP [cytosol] + 2 Citrate [cytosol] + Iron (Fe3+) [cytosol] + H+ [cytosol] + Phosphate [cytosol] | several | - | k141_143_9 or (k141_120_32 and k141_143_8) or (k141_143_8 and k141_162_264) | -
Fe-enterobactin transport via ABC system (periplasm) | ATP [cytosol] + Fe-enterobactin [periplasm] + H2O [cytosol] => ADP [cytosol] + Fe-enterobactin [cytosol] + H+ [cytosol] + Phosphate [cytosol] | several | 3.6.3.34 | k141_143_8 and k141_162_264 | -
Fe-enterobactin reduction (Fe(III)-unloading) | FADH2 + 2 Fe-enterobactin => 2 Enterochelin + FAD + 2 Fe2+ + 2 H+ | cytosol | - | - | -
Enterochelin transport (secretion periplasm) | Enterochelin [periplasm] + H+ [periplasm] => Enterochelin [extracellular space] + H+ [cytosol] | several | - | - | -
Ferroxidase | 4 Fe2+ + 4 H+ + O2 => 4 Iron (Fe3+) + 2 H2O | periplasm | 1.16.3.1 | - | -
Iron (III) transport via ABC system (periplasm to cytoplasm) | ATP [cytosol] + Iron (Fe3+) [periplasm] + H2O [cytosol] => ADP [cytosol] + Iron (Fe3+) [cytosol] + H+ [cytosol] + Phosphate [cytosol] | several | 3.6.3.30 | k141_120_32 or k141_71_138 or (k141_120_32 and k141_24_30) | -
Hydrogen sulfide oxidation | Hydrogen sulfide + 2 O2 => 2 H+ + Sulfate | cytosol | - | none (spontaneous) | -
Mercury (Hg+2) ABC transporter (periplasm) | ATP [cytosol] + H2O [cytosol] + Mercury charged 2 [cytosol] => ADP [cytosol] + H+ [cytosol] + Mercury charged 2 [periplasm] + Phosphate [cytosol] | several | - | k141_70_3 | -
Manganese Mn2 transport via ABC system periplasm | ATP [cytosol] + H2O [cytosol] + Manganese [periplasm] => ADP [cytosol] + H+ [cytosol] + Manganese [cytosol] + Phosphate [cytosol] | several | 3.6.3.35 | k141_35_132 or k141_36_20 or k141_42_14 or k141_68_298 | -
Sodium proton antiporter (H:NA is 2) (periplasm) | 2 H+ [periplasm] + Sodium [cytosol] => 2 H+ [cytosol] + Sodium [periplasm] | several | - | k141_95_52 | -
Sodium transport out via proton antiport (cytoplasm to periplasm) | H+ [periplasm] + Sodium [cytosol] => H+ [cytosol] + Sodium [periplasm] | several | - | k141_130_21 or k141_160_7 or k141_163_63 or k141_78_107 | -
Ammonia reversible transport (periplasm) | Ammonium [periplasm] <=> Ammonium [cytosol] | several | - | k141_65_8 (can also be spontaneous) | -
Nitrite transport in via proton symport, reversible (periplasm) | H+ [periplasm] + Nitrite [periplasm] => H+ [cytosol] + Nitrite [cytosol] | several | - | k141_108_36 | -
O2 transport via diffusion (periplasm) | O2 [periplasm] <=> O2 [cytosol] | several | - | none (spontaneous) | -
Phosphate reversible transport via symport (periplasm) | H+ [periplasm] + Phosphate [periplasm] => H+ [cytosol] + Phosphate [cytosol] | several | - | k141_134_34 | -
Phosphate export via facillated diffusion (periplasm) | Phosphate [cytosol] => Phosphate [periplasm] | several | - | k141_41_13 | -
Phosphate transport via ABC system (uptake, periplasm) | ATP [cytosol] + H2O [cytosol] + Phosphate [periplasm] => ADP [cytosol] + H+ [cytosol] + 2 Phosphate [cytosol] | several | 3.6.3.27 | k141_60_14 and k141_60_15 and k141_60_16 | -
Salmochelin S4 Fe III transport via ABC system periplasm | ATP [cytosol] + H2O [cytosol] + Salmochelin-S4-Fe-III [periplasm] => ADP [cytosol] + H+ [cytosol] + Phosphate [cytosol] + Salmochelin-S4-Fe-III [cytosol] | several | - | k141_143_8 and k141_162_264 | -
Salmochelin S4 Fe III reduction Fe III unloading | FADH2 + 2 Salmochelin-S4-Fe-III => FAD + 2 Fe2+ + 4 H+ + 2 Salmochelin-S4 | cytosol | - | - | -
Salmochelin S4 transport secretion periplasm | H+ [periplasm] + Salmochelin-S4 [periplasm] => H+ [cytosol] + Salmochelin-S4 [extracellular space] | several | - | - | -
Selenite transport via diffusion, cytosol | Selenite [extracellular space] <=> Selenite [cytosol] | several | - | - | -
Selenatenate transport via ABC system (periplasm) | ATP [cytosol] + H2O [cytosol] + Selenate [periplasm] => ADP [cytosol] + H+ [cytosol] + Phosphate [cytosol] + Selenate [cytosol] | several | - | k141_120_32 or k141_24_30 or k141_68_8 | -
Selenate transport via proton symport (periplasm) | 2 H+ [periplasm] + Selenate [periplasm] => 2 H+ [cytosol] + Selenate [cytosol] | several | - | k141_24_30 | -
Selenite ABC transporter (periplasm) | ATP [cytosol] + H2O [cytosol] + Selenite [periplasm] => ADP [cytosol] + H+ [cytosol] + Phosphate [cytosol] + Selenite [cytosol] | several | - | k141_24_30 | -
Selenite transport via proton symport (periplasm) | H+ [periplasm] + Selenite [periplasm] => H+ [cytosol] + Selenite [cytosol] | several | - | k141_24_30 | -
Sulfate transport in via proton symport (periplasm to cytoplasm) | H+ [periplasm] + Sulfate [periplasm] => H+ [cytosol] + Sulfate [cytosol] | several | - | k141_90_67 | -
Sulfate transport via ABC system (periplasm) | ATP [cytosol] + H2O [cytosol] + Sulfate [periplasm] => ADP [cytosol] + H+ [cytosol] + Phosphate [cytosol] + Sulfate [cytosol] | several | 3.6.3.25 | k141_153_7 or k141_24_30 or k141_60_15 or k141_68_8 or k141_99_2 or (k141_60_15 and k141_99_2) | -
Thiosulfate transport via ABC system (periplasm) | ATP [cytosol] + H2O [cytosol] + Thiosulfate [periplasm] => ADP [cytosol] + H+ [cytosol] + Phosphate [cytosol] + Thiosulfate [cytosol] | several | 3.6.3.25 | k141_24_30 or k141_68_8 | -
Cadmium (Cd+2) ABC transporter (periplasm) | ATP [cytosol] + Cadmium [cytosol] + H2O [cytosol] => ADP [cytosol] + Cadmium [periplasm] + H+ [cytosol] + Phosphate [cytosol] | several | 3.6.3.3, 3.6.3.46 | k141_70_3 | -
Cadmium (+2) transport in via permease (no H+) | Cadmium [periplasm] => Cadmium [cytosol] | several | - | - | -
Chloride transport out via proton antiport (2:1) (periplasm) | 2 Chloride [cytosol] + H+ [periplasm] => 2 Chloride [periplasm] + H+ [cytosol] | several | - | k141_134_21 or k141_68_109 | -
Chloride ion transport in via diffusion (periplasm) | Chloride [periplasm] => Chloride [cytosol] | several | - | - | -
Cobalt (Co+2) ABC transporter (periplasm) | ATP [cytosol] + Co2+ [cytosol] + H2O [cytosol] => ADP [cytosol] + Co2+ [periplasm] + H+ [cytosol] + Phosphate [cytosol] | several | - | k141_120_32 or k141_70_3 | -
Cobalt transport in via permease (no H+) | Co2+ [periplasm] => Co2+ [cytosol] | several | - | k141_33_19 | -
Cobalt II transport via ABC system periplasm I | ATP [cytosol] + Co2+ [periplasm] + H2O [cytosol] => ADP [cytosol] + Co2+ [cytosol] + H+ [cytosol] + Phosphate [cytosol] | several | - | k141_120_32 or k141_163_72 | -
Potassium ABC transporter (periplasm) | ATP [cytosol] + H2O [cytosol] + Potassium [periplasm] => ADP [cytosol] + H+ [cytosol] + Potassium [cytosol] + Phosphate [cytosol] | several | 3.6.3.10, 3.6.3.12 | (k141_75_1 and k141_75_2) or (k141_75_1 and k141_75_2 and k141_75_3) or (k141_75_1 and k141_75_2 and k141_75_3 and k141_75_5) | -
Potassium transport out via proton antiport (periplasm) | H+ [periplasm] + Potassium [cytosol] => H+ [cytosol] + Potassium [periplasm] | several | - | k141_100_122 or k141_108_81 or k141_160_7 | -
Potassium transport in via proton symport (periplasm) | H+ [periplasm] + Potassium [periplasm] => H+ [cytosol] + Potassium [cytosol] | several | - | k141_108_44 or k141_134_3 or k141_7_40 or k141_7_52 | -
Magnesium (Mg+2) transport in/out via proton antiport (periplasm) | 2 H+ [periplasm] + Magnesium [cytosol] => 2 H+ [cytosol] + Magnesium [periplasm] | several | - | - | -
Magnesium (+2) transport in via diffusion | Magnesium [periplasm] => Magnesium [cytosol] | several | - | k141_108_101 or k141_33_19 | -
Magnesium (Mg+2) ABC transporter (ubtake, periplasm) | ATP [cytosol] + H2O [cytosol] + Magnesium [periplasm] => ADP [cytosol] + H+ [cytosol] + Magnesium [cytosol] + Phosphate [cytosol] | several | 3.6.3.2 | k141_41_26 or k141_71_52 or (k141_108_101 and k141_7_38) | -
Nickle (Ni+2) ABC transporter (periplasm) | ATP [cytosol] + H2O [cytosol] + Nickel [cytosol] => ADP [cytosol] + H+ [cytosol] + Nickel [periplasm] + Phosphate [cytosol] | several | 3.6.3.24 | k141_70_3 | -
Nickel (+2) transport in via permease (no H+) | Nickel [periplasm] => Nickel [cytosol] | several | - | k141_33_19 | -
Nickel transport via ABC system (uptake, periplasm) | ATP [cytosol] + H2O [cytosol] + Nickel [periplasm] => ADP [cytosol] + H+ [cytosol] + Nickel [cytosol] + Phosphate [cytosol] | several | 3.6.3.24 | k141_120_32 or k141_157_11 or k141_162_200 or k141_71_52 | -
Zinc (Zn+2) ABC transporter, efflux (periplasm) | ATP [cytosol] + H2O [cytosol] + Zinc [cytosol] => ADP [cytosol] + H+ [cytosol] + Phosphate [cytosol] + Zinc [periplasm] | several | 3.6.3.5 | k141_70_3 | -
Zinc (Zn+2) transport via ABC system (periplasm) | ATP [cytosol] + H2O [cytosol] + Zinc [periplasm] => ADP [cytosol] + H+ [cytosol] + Phosphate [cytosol] + Zinc [cytosol] | several | 3.6.3.5 | k141_36_20 or k141_68_298 or (k141_35_132 and k141_36_20) | -

Genes: k141_29_58, k141_70_3, k141_134_21, k141_68_109, k141_120_32, k141_33_19, k141_68_192, k141_163_72, k141_143_8, k141_162_264, k141_16_11, k141_102_10, k141_35_132, k141_95_59, k141_143_9, k141_71_138, k141_24_30, k141_75_1, k141_75_2, k141_75_3, k141_75_5, k141_108_44, k141_134_3, k141_7_40, k141_7_52, k141_100_122, k141_108_81, k141_160_7, k141_108_101, k141_41_26, k141_71_52, k141_7_38, k141_36_20, k141_42_14, k141_68_298, k141_95_52, k141_130_21, k141_163_63, k141_78_107, k141_65_8, k141_157_11, k141_162_200, k141_108_36, k141_134_34, k141_41_13, k141_60_14, k141_60_15, k141_60_16, k141_68_8, k141_90_67, k141_153_7, k141_99_2

Subsystem: Inorganic Ion Transport and Metabolism